Oxidative phosphorylation - Enterococcus faecium Aus0004
KEGG pathway efc00190
Organism: Enterococcus faecium Aus0004 (Prokaryotes > Bacteria > Bacilli > Enterococcus)
Projected from a reference pathway through KEGG orthologs, so not all of it need apply to this organism.
Class: Metabolism > Energy metabolism

Genes
EFAU004_02842: pyridine nucleotide-disulfide family oxidoreductase [K03885; EC 1.6.5.9]
atpA (EFAU004_02059): ATP synthase F1, alpha subunit [K02111; EC 7.1.2.2, 7.2.2.1]
atpD (EFAU004_02057): ATP synthase F1, beta subunit [K02112; EC 7.1.2.2, 7.2.2.1]
atpG (EFAU004_02058): ATP synthase F1, gamma subunit [K02115]
atpH (EFAU004_02060): ATP synthase F1, delta subunit [K02113]
atpC (EFAU004_02056): ATP synthase F1, epsilon subunit [K02114]
atpB (EFAU004_02063): ATP synthase subunit C [K02108]
atpF (EFAU004_02061): ATP synthase F0, B subunit [K02109]
atpE (EFAU004_02062): ATP synthase F0, C subunit [K02110]
ntpA (EFAU004_02095): V-type ATP synthase subunit A [K02117; EC 7.1.2.2, 7.2.2.1]
EFAU004_02094: V-type ATP synthase subunit B [K02118]
ntpC (EFAU004_02097): V-type ATPase subunit C [K02119]
ntpD (EFAU004_02093): V-type ATP synthase subunit D [K02120]
EFAU004_02098: V-type ATPase subunit E [K02121]
ntpG (EFAU004_02096): V-type ATP synthase subunit G [K02122]
EFAU004_02101: hypothetical protein [K02107]
ntpI (EFAU004_02100): V-type ATP synthase subunit I [K02123]
ntpK (EFAU004_02099): V-type ATP synthase subunit K [K02124]
ppaC (EFAU004_01167): manganese-dependent inorganic pyrophosphatase [K15986; EC 3.6.1.1]

Modules complete in this genome
F-type ATPase, prokaryotes and chloroplasts (M00157)
V/A-type ATPase, prokaryotes (M00159)
